Silicibacter pomeroyi DSS-3 SEED model (ModelSEED/ProjectNotebooks): Valine degradation
Organism: Ruegeria pomeroyi
7 reactions and 16 genes.

reaction | equation | compartment | EC | gene rule | PMID
2-Methylpropanoyl-CoA:(acceptor) 2,3-oxidoreductase | FAD + Isobutyryl-CoA <=> FADH2 + Methacrylyl-CoA | cytosol | 1.3.99.3 | peg.2783 | -
(S)-3-Hydroxyisobutyryl-CoA hydro-lyase | H2O + Methacrylyl-CoA <=> (S)-3-Hydroxyisobutyryl-CoA | cytosol | 4.2.1.17 | (peg.2288) or (peg.2784) or (peg.400) or (peg.676) or (peg.681) or (peg.966) | -
(S)-3-Hydroxyisobutyryl-CoA hydrolase | H2O + (S)-3-Hydroxyisobutyryl-CoA => CoA + H+ + 3-Hydroxyisobutyrate | cytosol | 3.1.2.4 | peg.2784 | -
3-Hydroxy-2-methylpropanoate:NAD+ oxidoreductase | NAD + 3-Hydroxyisobutyrate <=> NADH + H+ + 3-Oxo-2-methylpropanoate | cytosol | 1.1.1.31 | (peg.1846) or (peg.1877) or (peg.2785) or (peg.2986) or (peg.3354) or (peg.420) or (peg.622) or (peg.676) | -
2-Methyl-3-oxopropanoate:NAD+ oxidoreductase (CoA-propanoylating) | NAD + CoA + 3-Oxo-2-methylpropanoate <=> NADH + CO2 + Propionyl-CoA | cytosol | 1.2.1.27 | peg.2775 | -
rxn07431 | Lipoamide + 2-Methyl-1-hydroxypropyl-TPP <=> TPP + S-(2-Methylpropionyl)-dihydrolipoamide | cytosol | 1.2.4.4 | peg.1199 | -
rxn07430 | TPP + H+ + 3-Methyl-2-oxobutanoate => CO2 + 2-Methyl-1-hydroxypropyl-TPP | cytosol | 1.2.4.4 | peg.1199 | -